One subsystem of GCA_000742135.1 (dienerlab/2026_strain_course), a genome-scale metabolic model of an organism or community that the file does not name: 8 reactions and 9 genes.

reaction | equation | compartment | EC | gene rule | PMID
glycerol-3-phosphate dehydrogenase (menaquinone 7) | Glycerol-3-phosphate + Menaquinone 7 => Glycerone-phosphate + mql7 | cytosol | 1.1.5.3 | KN046818_1_3950 and KN046818_1_3951 and KN046818_1_3952 | -
sn-glycerol 3-phosphate:ubiquinone-8 oxidoreductase | Glycerol-3-phosphate + Ubiquinone-8 => Glycerone-phosphate + Ubiquinol-8 | cytosol | 1.1.5.3 | KN046818_1_3950 and KN046818_1_3951 and KN046818_1_3952 | -
glycerol-3-phosphate dehydrogenase (menaquinone-8) | Glycerol-3-phosphate + Menaquinone 8 => Glycerone-phosphate + Menaquinol 8 | cytosol | 1.1.5.3 | KN046818_1_3950 and KN046818_1_3951 and KN046818_1_3952 | -
anaerobic glycerol-3-phosphate dehydrogenase | Glycerol-3-phosphate + 2-Demethylmenaquinone 8 => Glycerone-phosphate + 2-Demethylmenaquinol 8 | cytosol | 1.1.5.3 | KN046818_1_3950 and KN046818_1_3951 and KN046818_1_3952 | -
NarA | Nitrate + Ubiquinol-8 => H2O + Nitrite + Ubiquinone-8 | cytosol | 1.7.5.1 | (KN046818_1_2298 or KN046818_1_2596) and (KN046818_1_2299 or KN046818_1_2595) and (KN046818_1_2301 or KN046818_1_2593) | -
glycerol-3-phosphate dehydrogenase (methylmenaquinone 7) | Glycerol-3-phosphate + methylmenaquinone 7 => Glycerone-phosphate + methymenaquinol 7 | cytosol | 1.1.5.3 | KN046818_1_3950 and KN046818_1_3951 and KN046818_1_3952 | -
sn-glycerol 3-phosphate:ubiquinone oxidoreductase | Glycerol-3-phosphate + Q => Glycerone-phosphate + QH2 | cytosol | 1.1.5.3 | KN046818_1_3950 and KN046818_1_3951 and KN046818_1_3952 | -
sn-glycerol 3-phosphate:quinone oxidoreductase | Glycerol-3-phosphate + Chinone => Glycerone-phosphate + Quinol | cytosol | 1.1.5.3 | KN046818_1_3950 and KN046818_1_3951 and KN046818_1_3952 | -

Subsystem: nitrate reduction IX (dissimilatory)